Cardiolipin Biosynthesis CL(22:5(7Z,10Z,13Z,16Z,19Z)/20:5(5Z,8Z,11Z,14Z,17Z)/14:0/18:4(6Z,9Z,12Z,15Z)) (SMP0338358)

Organism: Mus musculus
Category: Metabolite Pathway / Metabolic

Description
Cardiolipin (CL) is an important component of the inner mitochondrial membrane where it constitutes about 20% of the total lipid composition. It is essential for the optimal function of numerous enzymes that are involved in mitochondrial energy metabolism (Wikipedia). Cardiolipin biosynthesis occurs mainly in the mitochondria, but there also exists an alternative synthesis route for CDP-diacylglycerol that takes place in the endoplasmic reticulum. This second route may supplement this pathway. All membrane-localized enzymes are coloured dark green in the image. First, dihydroxyacetone phosphate (or glycerone phosphate) from glycolysis is used by the cytosolic enzyme glycerol-3-phosphate dehydrogenase [NAD(+)] to synthesize sn-glycerol 3-phosphate. Second, the mitochondrial outer membrane enzyme glycerol-3-phosphate acyltransferase esterifies an acyl-group to the sn-1 position of sn-glycerol 3-phosphate to form 1-acyl-sn-glycerol 3-phosphate (lysophosphatidic acid or LPA). Third, the enzyme 1-acyl-sn-glycerol-3-phosphate acyltransferase converts LPA into phosphatidic acid (PA or 1,2-diacyl-sn-glycerol 3-phosphate) by esterifying an acyl-group to the sn-2 position of the glycerol backbone. PA is then transferred to the inner mitochondrial membrane to continue cardiolipin synthesis. Fourth, magnesium-dependent phosphatidate cytidylyltransferase catalyzes the conversion of PA into CDP-diacylglycerol. Fifth, CDP-diacylglycerol--glycerol-3-phosphate 3-phosphatidyltransferase synthesizes phosphatidylglycerophosphate (PGP). Sixth, phosphatidylglycerophosphatase and protein-tyrosine phosphatase dephosphorylates PGP to form phosphatidylglycerol (PG). Last, cardiolipin synthase catalyzes the synthesis of cardiolipin by transferring a phosphatidyl group from a second CDP-diacylglycerol to PG. It requires a divalent metal cation cofactor.

References
PMID 3027100, PMID 3755721, PMID 3015943, PMID 1721057, PMID 16682971, PMID 16141072